AGORA2 Eggerthella sp YY7918: Glycine, serine, alanine, and threonine metabolism
Organism: Eggerthella sp YY7918
13 reactions and 13 genes.

reaction | equation | compartment | EC | gene rule | PMID
AOBUTDs: L-2-amino-3-oxobutanoate decarboxylation (spontaneous) | L-2-amino-3-oxobutanoic acid + H+ => ammonioacetone + CO2 | cytosol | 1.1.1.381 | - | -
ASPKi: aspartate kinase, irreversible | L-aspartate + ATP => 4-Phospho-L-aspartate + ADP | cytosol | - | 502558.4.503.peg | -
ASAD: aspartate-semialdehyde dehydrogenase | L-Aspartate 4-semialdehyde + NADP+ + phosphate <=> 4-Phospho-L-aspartate + H+ + NADPH | cytosol | 1.2.1.11 | 502558.4.504_2.peg | -
HSDx: homoserine dehydrogenase (NADH) | L-homoserine + NAD+ <=> L-Aspartate 4-semialdehyde + H+ + NADH | cytosol | 1.1.1.3 | 502558.4.2249.peg | -
HSDy: homoserine dehydrogenase (NADPH) | L-homoserine + NADP+ <=> L-Aspartate 4-semialdehyde + H+ + NADPH | cytosol | 1.1.1.3 | 502558.4.2249.peg | -
HSK: homoserine kinase | ATP + L-homoserine => ADP + H+ + O-phosphonato-L-homoserine(2-) | cytosol | 2.7.1.39 | 502558.4.483_6.peg | -
THRS: Threonine Synthase | H2O + O-phosphonato-L-homoserine(2-) => phosphate + L-threonine | cytosol | 4.2.3.1 | 502558.4.2083.peg | -
THRAr: Threonine Aldolase | L-threonine <=> Acetaldehyde + Glycine | cytosol | 4.1.2.5 | 502558.4.1388.peg | -
GHMT2r: Glycine Hydroxymethyltransferase, Reversible | L-serine + 5,6,7,8-Tetrahydrofolate <=> Glycine + H2O + 5,10-Methylenetetrahydrofolate | cytosol | 2.1.2.1 | 502558.4.1957.peg | -
THRD_L: L-Threonine Deaminase | L-threonine => 2-Oxobutanoate + Ammonium | cytosol | 4.3.1.19 | 502558.6.peg.2182 | -
PGCDr: 3-Phospho-D-glycerateNAD+ 2-oxidoreductase | 3-Phospho-D-glycerate + NAD+ <=> 3-phosphonatooxypyruvate(3-) + H+ + NADH | cytosol | 1.1.1.95 | 502558.4.1707.peg or 502558.4.180.peg or 502558.4.2007.peg | -
PSERT: Phosphoserine Transaminase | 3-phosphonatooxypyruvate(3-) + L-glutamate => 2-Oxoglutarate + O-Phospho-L-serine | cytosol | 2.6.1.52 | 502558.4.1655_2.peg | -
PSP_L: Phosphoserine Phosphatase (L-Serine) | H2O + O-Phospho-L-serine => phosphate + L-serine | cytosol | 3.1.3.3 | 502558.4.1132_4.peg | -

Genes: 502558.4.504_2.peg, 502558.4.503.peg, 502558.4.1957.peg, 502558.4.2249.peg, 502558.4.483_6.peg, 502558.4.1707.peg, 502558.4.180.peg, 502558.4.2007.peg, 502558.4.1655_2.peg, 502558.4.1132_4.peg, 502558.4.1388.peg, 502558.6.peg.2182, 502558.4.2083.peg